One subsystem of Path2Models BMID000000141342, a genome-scale metabolic model of Caulobacter crescentus (strain ATCC 19089 / CB15): 25 reactions and 27 genes.
The model assigns no subsystems; reactions are grouped by the KEGG pathway of their KEGG reaction, so a group may be only a fragment of its pathway. Arrows are two-way because the pipeline did not curate directions.

1. butanoyl-CoA:acetyl-CoA C-butanoyltransferase, EC 2.3.1.155, 2.3.1.16, 2.3.1.9
   CoA + 3-oxohexanoyl-CoA <=> acetyl-CoA(4-) + butanoyl-CoA  (intracellular)
   Genes: CC_0077 or CC_0265 or CC_0510 or CC_0779 or CC_0894 or CC_1432 or CC_1967 or CC_3111 or CC_3462 or CC_1111

2. Hexanoyl-CoA:acetyl-CoA C-acyltransferase, EC 2.3.1.155, 2.3.1.16, 2.3.1.9
   CoA + 3-oxooctanoyl-CoA <=> acetyl-CoA(4-) + hexanoyl-CoA  (intracellular)
   Genes: CC_1111

3. Octanoyl-CoA:acetyl-CoA C-acyltransferase, EC 2.3.1.155, 2.3.1.16, 2.3.1.9
   CoA + 3-oxodecanoyl-CoA <=> acetyl-CoA(4-) + octanoyl-CoA(4-)  (intracellular)
   Genes: CC_1111

4. Decanoyl-CoA:acetyl-CoA C-acyltransferase, EC 2.3.1.155, 2.3.1.16, 2.3.1.9
   CoA + 3-oxolauroyl-CoA <=> acetyl-CoA(4-) + decanoyl-CoA  (intracellular)
   Genes: CC_1111

5. Lauroyl-CoA:acetyl-CoA C-acyltransferase, EC 2.3.1.155, 2.3.1.16, 2.3.1.9
   CoA + 3-oxotetradecanoyl-CoA <=> acetyl-CoA(4-) + lauroyl-CoA(4-)  (intracellular)
   Genes: CC_1111

6. myristoyl-CoA:acetylCoA C-myristoyltransferase, EC 2.3.1.155, 2.3.1.16, 2.3.1.9
   CoA + 3-oxopalmitoyl-CoA(4-) <=> acetyl-CoA(4-) + myristoyl-CoA(4-)  (intracellular)
   Genes: CC_1111

7. trans-Tetradec-2-enoyl-CoA reductase, EC 1.3.1.38, 1.3.1.8
   H(+) + NADPH + trans-tetradec-2-enoyl-CoA <=> myristoyl-CoA(4-) + NADP(+)  (intracellular)
   Genes: CC_0079 or CC_0690 or CC_1110 or CC_2328 or CC_3454

8. hexadecanoyl-CoA:NADP+ trans-2-oxidoreductase, EC 1.3.1.38, 1.3.1.8
   H(+) + (E)-hexadec-2-enoyl-CoA + NADPH <=> NADP(+) + palmitoyl-CoA  (intracellular)
   Genes: CC_0079 or CC_0690 or CC_1110 or CC_2328 or CC_3454

9. trans-Dodec-2-enoyl-CoA reductase, EC 1.3.1.38, 1.3.1.8
   H(+) + NADPH + trans-dodec-2-enoyl-CoA(4-) <=> lauroyl-CoA(4-) + NADP(+)  (intracellular)
   Genes: CC_0079 or CC_0690 or CC_1110 or CC_2328 or CC_3454

10. trans-Dec-2-enoyl-CoA reductase, EC 1.3.1.38, 1.3.1.8
   H(+) + trans-dec-2-enoyl-CoA + NADPH <=> decanoyl-CoA + NADP(+)  (intracellular)
   Genes: CC_0079 or CC_0690 or CC_1110 or CC_2328 or CC_3454

11. trans-Oct-2-enoyl-CoA reductase, EC 1.3.1.38, 1.3.1.8
   H(+) + NADPH + trans-oct-2-enoyl-CoA <=> octanoyl-CoA(4-) + NADP(+)  (intracellular)
   Genes: CC_0079 or CC_0690 or CC_1110 or CC_2328 or CC_3454

12. trans-Hex-2-enoyl-CoA reductase, EC 1.3.1.38, 1.3.1.8
   H(+) + NADPH + trans-hex-2-enoyl-CoA <=> NADP(+) + hexanoyl-CoA  (intracellular)
   Genes: CC_0079 or CC_0690 or CC_1110 or CC_2328 or CC_3454

13. Palmitoyl-CoA hydrolase, EC 3.1.2.2, 3.1.2.22
   H2O + palmitoyl-CoA <=> H(+) + palmitate + CoA  (intracellular)
   Genes: CC_0190 or CC_3649 or CC_1760 or CC_0944 or CC_0966 or CC_1321

14. (S)-hydroxyhexanoyl-CoA:NAD+ oxidoreductase, EC 1.1.1.211, 1.1.1.35
   H(+) + NADH(2-) + 3-oxohexanoyl-CoA <=> (S)-3-hydroxyhexanoyl-CoA + NAD(+)  (intracellular)
   Genes: CC_0076 or CC_3189

15. (S)-Hydroxyhexanoyl-CoA hydro-lyase, EC 4.2.1.-, 4.2.1.17, 4.2.1.74
   H2O + trans-hex-2-enoyl-CoA <=> (S)-3-hydroxyhexanoyl-CoA  (intracellular)
   Genes: CC_0076 or CC_0353 or CC_1352 or CC_1723 or CC_1814

16. (S)-hydroxyoctanoyl-CoA:NAD+ oxidoreductase, EC 1.1.1.211, 1.1.1.35
   H(+) + NADH(2-) + 3-oxooctanoyl-CoA <=> (S)-3-hydroxyoctanoyl-CoA + NAD(+)  (intracellular)
   Genes: CC_0076 or CC_3189

17. (S)-Hydroxyoctanoyl-CoA hydro-lyase, EC 4.2.1.17, 4.2.1.74
   H2O + trans-oct-2-enoyl-CoA <=> (S)-3-hydroxyoctanoyl-CoA  (intracellular)
   Genes: CC_0076 or CC_0353 or CC_1352 or CC_1723 or CC_1814

18. (S)-hydroxydecanoyl-CoA:NAD+ oxidoreductase, EC 1.1.1.211, 1.1.1.35
   H(+) + NADH(2-) + 3-oxodecanoyl-CoA <=> (S)-3-hydroxydecanoyl-CoA + NAD(+)  (intracellular)
   Genes: CC_0076 or CC_3189

19. (S)-Hydroxydecanoyl-CoA hydro-lyase, EC 4.2.1.17, 4.2.1.74
   H2O + trans-dec-2-enoyl-CoA <=> (S)-3-hydroxydecanoyl-CoA  (intracellular)
   Genes: CC_0076 or CC_0353 or CC_1352 or CC_1723 or CC_1814

20. (S)-3-hydroxydodecanoyl-CoA:NAD+ oxidoreductase, EC 1.1.1.211, 1.1.1.35
   H(+) + NADH(2-) + 3-oxolauroyl-CoA <=> (S)-3-hydroxylauroyl-CoA + NAD(+)  (intracellular)
   Genes: CC_0076 or CC_3189

21. (S)-3-Hydroxydodecanoyl-CoA hydro-lyase, EC 4.2.1.17, 4.2.1.74
   H2O + trans-dodec-2-enoyl-CoA(4-) <=> (S)-3-hydroxylauroyl-CoA  (intracellular)
   Genes: CC_0076 or CC_0353 or CC_1352 or CC_1723 or CC_1814

22. (S)-3-Hydroxytetradecanoyl-CoA:NAD+ oxidoreductase, EC 1.1.1.211, 1.1.1.35
   H(+) + NADH(2-) + 3-oxotetradecanoyl-CoA <=> (S)-3-hydroxytetradecanoyl-CoA + NAD(+)  (intracellular)
   Genes: CC_0076 or CC_3189

23. (S)-3-Hydroxytetradecanoyl-CoA hydro-lyase, EC 4.2.1.17, 4.2.1.74
   H2O + trans-tetradec-2-enoyl-CoA <=> (S)-3-hydroxytetradecanoyl-CoA  (intracellular)
   Genes: CC_0076 or CC_0353 or CC_1352 or CC_1723 or CC_1814

24. (S)-3-Hydroxyhexadecanoyl-CoA:NAD+ oxidoreductase, EC 1.1.1.211, 1.1.1.35
   H(+) + NADH(2-) + 3-oxopalmitoyl-CoA(4-) <=> NAD(+) + (S)-3-hydroxypalmitoyl-CoA  (intracellular)
   Genes: CC_0076 or CC_3189

25. (S)-3-Hydroxyhexadecanoyl-CoA hydro-lyase, EC 4.2.1.17, 4.2.1.74
   H2O + (E)-hexadec-2-enoyl-CoA <=> (S)-3-hydroxypalmitoyl-CoA  (intracellular)
   Genes: CC_0076 or CC_0353 or CC_1352 or CC_1723 or CC_1814

Subsystem: Fatty acid elongation